A KEGG organism pathway
Organism: Staphylococcus aureus Bmb9393 (MRSA) (Prokaryotes > Bacteria > Bacilli > Staphylococcus)
Projected from a reference pathway through KEGG orthologs, so not all of it need apply to this organism.

Reactions
- Catechol => 2-Hydroxymuconate semialdehyde. Catechol + Oxygen <=> 2-Hydroxymuconate semialdehyde (R00816, EC 1.13.11.2). Catalysed by catechol 2,3-dioxygenase: SABB_00310, SABB_01161.
- 2-Hydroxymuconate <=> gamma-Oxalocrotonate (R03966, EC 5.3.2.6). Catalysed by 4-oxalocrotonate tautomerase: SABB_06126.
- Acetaldehyde => Acetyl-CoA. Acetaldehyde + CoA + NAD+ <=> Acetyl-CoA + NADH + H+ (R00228, EC 1.2.1.10). Catalysed by acetaldehyde dehydrogenase / alcohol dehydrogenase: adhE (SABB_01693).
- 4-Methylcatechol => 2-Hydroxy-5-methyl-cis,cis-muconic semialdehyde. 4-Methylcatechol + Oxygen <=> 2-Hydroxy-5-methyl-cis,cis-muconic semialdehyde (R05295, EC 1.13.11.2). Catalysed by catechol 2,3-dioxygenase: SABB_00310, SABB_01161.
- 2-Hydroxy-5-methyl-cis,cis-muconate <=> 2-Oxo-5-methyl-cis-muconate (R05389, EC 5.3.2.6). Catalysed by 4-oxalocrotonate tautomerase: SABB_06126.
- 2,3-Dihydroxytoluene => 2-Hydroxy-6-keto-2,4-heptadienoate. 2,3-Dihydroxytoluene + Oxygen <=> 2-Hydroxy-6-keto-2,4-heptadienoate (R04089, EC 1.13.11.2). Catalysed by catechol 2,3-dioxygenase: SABB_00310, SABB_01161.
- 3-Vinylcatechol => 2-Hydroxy-6-oxoocta-2,4,7-trienoate. 3-Vinylcatechol + Oxygen <=> 2-Hydroxy-6-oxoocta-2,4,7-trienoate (R05404, EC 1.13.11.2). Catalysed by catechol 2,3-dioxygenase: SABB_00310, SABB_01161.
- 1-Hydroxymethylnaphthalene => 1-Naphthaldehyde. 1-Hydroxymethylnaphthalene + NAD+ <=> 1-Naphthaldehyde + NADH + H+ (R06917, EC 1.1.1.1). Catalysed by acetaldehyde dehydrogenase / alcohol dehydrogenase: adhE; alcohol dehydrogenase, propanol-preferring: adh (SABB_00656).
- (2-Naphthyl)methanol => 2-Naphthaldehyde. (2-Naphthyl)methanol + NAD+ <=> 2-Naphthaldehyde + NADH + H+ (R06927, EC 1.1.1.1). Catalysed by acetaldehyde dehydrogenase / alcohol dehydrogenase: adhE; alcohol dehydrogenase, propanol-preferring: adh.

This pathway is Degradation of aromatic compounds - Staphylococcus aureus Bmb9393 (MRSA).
KEGG pathway saur01220
Class: Pathway map
